Transport in Caryophanales bacterium UBA1106
Subsystem of 1950234.0 (lanl/friendlyNets), a genome-scale metabolic model of Caryophanales bacterium UBA1106. It holds 81 reactions and 34 genes.
The model file names no subsystems; reactions are grouped by the subsystem or pathway that their identifiers have in BiGG, VMH, KEGG or MetaCyc, so a group may be only a fragment of its pathway.

1. D-galactose transport via ABC system (rxn05162_c0)
   Galactose [extracellular space] + H2O [cytosol] + ATP [cytosol] -> Galactose [cytosol] + ADP [cytosol] + Phosphate [cytosol] + H+ [cytosol]
   Genes: MCI7213269.1 or MCI7213266.1 or MCI7213267.1

2. Lead (Pb+2) ABC transporter (rxn10344_c0)
   Pb [cytosol] + H2O [cytosol] + ATP [cytosol] -> Pb [extracellular space] + ADP [cytosol] + Phosphate [cytosol] + H+ [cytosol]
   Genes: MCI7212534.1 or MCI7213708.1 or MCI7213379.1

3. oligopeptide-transporting ATPase (rxn05542_c0), EC 3.6.3.23, 3.A.1.5.-
   L-alanylglycine [extracellular space] + H2O [cytosol] + ATP [cytosol] -> L-alanylglycine [cytosol] + ADP [cytosol] + Phosphate [cytosol] + H+ [cytosol]
   Genes: MCI7213590.1

4. Dipeptide transport via ABC system (ala-thr) (rxn05545_c0), EC 3.A.1.5.-
   ala-L-Thr-L [extracellular space] + H2O [cytosol] + ATP [cytosol] -> ala-L-Thr-L [cytosol] + ADP [cytosol] + Phosphate [cytosol] + H+ [cytosol]
   Genes: MCI7213590.1

5. Dipeptide transport via ABC system (ala-glu) (rxn05541_c0), EC 3.A.1.5.-
   ala-L-glu-L [extracellular space] + H2O [cytosol] + ATP [cytosol] -> ala-L-glu-L [cytosol] + ADP [cytosol] + Phosphate [cytosol] + H+ [cytosol]
   Genes: MCI7213590.1

6. Cadmium-translocating P-type ATPase (rxn05516_c0), EC 3.6.3.3, 3.6.3.46, 3.A.3.-.-
   Cd2+ [cytosol] + H2O [cytosol] + ATP [cytosol] -> Cd2+ [extracellular space] + ADP [cytosol] + Phosphate [cytosol] + H+ [cytosol]
   Genes: MCI7212534.1 or MCI7213708.1 or MCI7213379.1

7. Cob(1)alamin transport via ABC system (periplasm) (rxn08192_c0), EC 3.6.3.33
   Cbl [extracellular space] + H2O [cytosol] + ATP [cytosol] -> Cbl [cytosol] + ADP [cytosol] + Phosphate [cytosol] + H+ [cytosol]
   Genes: MCI7212549.1

8. oligopeptide-transporting ATPase (rxn05539_c0), EC 3.6.3.23, 3.A.1.5.-
   Cys-Gly [extracellular space] + H2O [cytosol] + ATP [cytosol] -> Cys-Gly [cytosol] + ADP [cytosol] + Phosphate [cytosol] + H+ [cytosol]
   Genes: MCI7213590.1 or MCI7213591.1

9. potassium irreversible transport via proton symporter (rxn05595_c0), EC 2.A.37.-.-
   H+ [extracellular space] + K+ [extracellular space] <-> K+ [cytosol] + H+ [cytosol]
   Genes: MCI7213829.1

10. oligopeptide-transporting ATPase (rxn05535_c0), EC 3.6.3.23, 3.A.1.5.-
   Gly-Met [extracellular space] + H2O [cytosol] + ATP [cytosol] -> Gly-Met [cytosol] + ADP [cytosol] + Phosphate [cytosol] + H+ [cytosol]
   Genes: MCI7213590.1

11. phosphate-transporting ATPase (rxn05145_c0), EC 3.6.3.27, 3.A.1.7.-, 7.3.2.1
   Phosphate [extracellular space] + H2O [cytosol] + ATP [cytosol] -> ADP [cytosol] + 2 Phosphate [cytosol] + H+ [cytosol]
   Genes: MCI7213564.1 or MCI7213028.1 or MCI7213557.1

12. nonpolar-amino-acid-transporting ATPase (rxn05219_c0), EC 3.6.3.22
   L-Methionine [extracellular space] + H2O [cytosol] + ATP [cytosol] -> L-Methionine [cytosol] + ADP [cytosol] + Phosphate [cytosol] + H+ [cytosol]
   Genes: MCI7212944.1

13. oligopeptide-transporting ATPase (rxn05533_c0), EC 3.6.3.23, 3.A.1.5.-
   ala-L-asp-L [extracellular space] + H2O [cytosol] + ATP [cytosol] -> ala-L-asp-L [cytosol] + ADP [cytosol] + Phosphate [cytosol] + H+ [cytosol]
   Genes: MCI7213590.1

14. Gly-Phe ABC transporters (rxn12850_c0), EC 3.A.1.5.-
   Gly-Phe [extracellular space] + H2O [cytosol] + ATP [cytosol] -> ADP [cytosol] + Phosphate [cytosol] + H+ [cytosol] + Gly-Phe [cytosol]
   Genes: MCI7213590.1

15. spermidine transport via ABC system (rxn05175_c0), EC 3.6.3.31
   Spermidine [extracellular space] + H2O [cytosol] + ATP [cytosol] -> Spermidine [cytosol] + ADP [cytosol] + Phosphate [cytosol] + H+ [cytosol]
   Genes: MCI7213791.1 or MCI7213304.1 or MCI7213006.1 or MCI7213792.1

16. Gly-Cys ABC transporters (rxn12848_c0), EC 3.A.1.5.-
   Gly-Cys [extracellular space] + H2O [cytosol] + ATP [cytosol] -> ADP [cytosol] + Phosphate [cytosol] + H+ [cytosol] + Gly-Cys [cytosol]
   Genes: MCI7213590.1 or MCI7213588.1 or MCI7213219.1 or MCI7213220.1 or MCI7213589.1

17. putrescine transport via ABC system (rxn05163_c0), EC 3.6.3.31
   Putrescine [extracellular space] + H2O [cytosol] + ATP [cytosol] -> Putrescine [cytosol] + ADP [cytosol] + Phosphate [cytosol] + H+ [cytosol]
   Genes: MCI7213791.1 or MCI7213304.1 or MCI7213006.1 or MCI7213792.1

18. oligopeptide-transporting ATPase (rxn05547_c0), EC 3.6.3.23, 3.A.1.5.-
   Gly-Gln [extracellular space] + H2O [cytosol] + ATP [cytosol] -> ADP [cytosol] + Phosphate [cytosol] + H+ [cytosol] + Gly-Gln [cytosol]
   Genes: MCI7213590.1

19. ATP phosphohydrolase (vitamin B12-importing) (rxn05515_c0), EC 3.6.3.33
   Vitamin B12r [extracellular space] + H2O [cytosol] + ATP [cytosol] -> Vitamin B12r [cytosol] + ADP [cytosol] + Phosphate [cytosol] + H+ [cytosol]
   Genes: MCI7212549.1

20. iron (II) transport via diffusion (extracellular to periplasm) (rxn08475_c0)
   Fe2+ [cytosol] <-> Fe2+ [extracellular space]
   Genes: MCI7212671.1

21. Maltose-ABC transport (rxn05170_c0), EC 3.6.3.18, 3.6.3.19, 3.A.1.1.-
   Maltose [extracellular space] + H2O [cytosol] + ATP [cytosol] -> ADP [cytosol] + Phosphate [cytosol] + H+ [cytosol] + Maltose [cytosol]
   Genes: MCI7212922.1 or MCI7212640.1 or MCI7212923.1

22. Gly-Try ABC transporters (rxn12851_c0), EC 3.A.1.5.-
   Gly-Tyr [extracellular space] + H2O [cytosol] + ATP [cytosol] -> ADP [cytosol] + Phosphate [cytosol] + H+ [cytosol] + Gly-Tyr [cytosol]
   Genes: MCI7213590.1

23. Proton sodium antiport (rxn05209_c0)
   Na+ [extracellular space] + H+ [cytosol] <-> Na+ [cytosol] + H+ [extracellular space]
   Genes: MCI7212538.1 or MCI7212538.1

24. phosphonate-transporting ATPase (rxn13892_c0), EC 3.6.3.28, 7.3.2.2
   Phosphonate [extracellular space] + H2O [cytosol] + ATP [cytosol] -> Phosphonate [cytosol] + ADP [cytosol] + Phosphate [cytosol] + H+ [cytosol]
   Genes: MCI7212904.1

25. Mercury (Hg+2) ABC transporter (periplasm) (rxn08715_c0)
   Hg2+ [cytosol] + H2O [cytosol] + ATP [cytosol] -> Hg2+ [extracellular space] + ADP [cytosol] + Phosphate [cytosol] + H+ [cytosol]
   Genes: MCI7212534.1 or MCI7213708.1 or MCI7213379.1

26. oligopeptide-transporting ATPase (rxn05544_c0), EC 3.6.3.23, 3.A.1.5.-
   Ala-Leu [extracellular space] + H2O [cytosol] + ATP [cytosol] -> ADP [cytosol] + Phosphate [cytosol] + H+ [cytosol] + Ala-Leu [cytosol]
   Genes: MCI7213590.1

27. oligopeptide-transporting ATPase (rxn05537_c0), EC 3.6.3.23
   gly-asp-L [extracellular space] + H2O [cytosol] + ATP [cytosol] -> ADP [cytosol] + Phosphate [cytosol] + H+ [cytosol] + gly-asp-L [cytosol]
   Genes: MCI7213590.1

28. phosphate transport in/out via three Na+ symporter (rxn05313_c0), EC 2.A.58.-.-
   Phosphate [extracellular space] + 3 Na+ [extracellular space] <-> Phosphate [cytosol] + 3 Na+ [cytosol]
   Genes: MCI7212948.1

29. Dipeptide transport via ABC system (gly-pro-L) (rxn05538_c0), EC 3.A.1.5.-
   gly-pro-L [extracellular space] + H2O [cytosol] + ATP [cytosol] -> ADP [cytosol] + Phosphate [cytosol] + H+ [cytosol] + gly-pro-L [cytosol]
   Genes: MCI7213590.1

30. Gly-Leu ABC transporters (rxn12849_c0), EC 3.A.1.5.-
   Gly-Leu [extracellular space] + H2O [cytosol] + ATP [cytosol] -> ADP [cytosol] + Phosphate [cytosol] + H+ [cytosol] + Gly-Leu [cytosol]
   Genes: MCI7213590.1

31. Biotin ABC transporter (rxn05223_c0)
   BIOT [extracellular space] + H2O [cytosol] + ATP [cytosol] -> ADP [cytosol] + Phosphate [cytosol] + H+ [cytosol] + BIOT [cytosol]
   Genes: MCI7212742.1 or MCI7213623.1 or MCI7212597.1

32. potassium transport out via proton antiport (rxn05596_c0), EC 2.A.37.-.-
   H+ [extracellular space] + K+ [cytosol] <-> H+ [cytosol] + K+ [extracellular space]
   Genes: MCI7213827.1

33. Vitamin ABC transport (rxn05187_c0)
   Vitamin B12 [extracellular space] + H2O [cytosol] + ATP [cytosol] -> Vitamin B12 [cytosol] + ADP [cytosol] + Phosphate [cytosol] + H+ [cytosol]
   Genes: MCI7212549.1

34. Dipeptide transport via ABC system (gly-glu) (rxn05534_c0)
   gly-glu-L [extracellular space] + H2O [cytosol] + ATP [cytosol] -> ADP [cytosol] + Phosphate [cytosol] + H+ [cytosol] + gly-glu-L [cytosol]
   Genes: MCI7213590.1

35. oligopeptide-transporting ATPase (rxn05540_c0), EC 3.6.3.23, 3.A.1.5.-
   Ala-Gln [extracellular space] + H2O [cytosol] + ATP [cytosol] -> ADP [cytosol] + Phosphate [cytosol] + H+ [cytosol] + Ala-Gln [cytosol]
   Genes: MCI7213590.1

36. Uracil permease (rxn05197_c0), EC 2.A.40.-.-
   Uracil [extracellular space] + H+ [extracellular space] <-> H+ [cytosol] + Uracil [cytosol]
   Genes: MCI7213576.1 or MCI7213576.1

37. Dipeptide transport via ABC system (met-ala) (rxn05536_c0), EC 3.A.1.5.-
   met-L-ala-L [extracellular space] + H2O [cytosol] + ATP [cytosol] -> ADP [cytosol] + Phosphate [cytosol] + H+ [cytosol] + met-L-ala-L [cytosol]
   Genes: MCI7213590.1

38. Dipeptide transport via ABC system (gly-asn) (rxn05546_c0), EC 3.A.1.5.-
   gly-asn-L [extracellular space] + H2O [cytosol] + ATP [cytosol] -> gly-asn-L [cytosol] + ADP [cytosol] + Phosphate [cytosol] + H+ [cytosol]
   Genes: MCI7213590.1

39. oligopeptide-transporting ATPase (rxn05543_c0), EC 3.6.3.23, 3.A.1.5.-
   Ala-His [extracellular space] + H2O [cytosol] + ATP [cytosol] -> ADP [cytosol] + Phosphate [cytosol] + H+ [cytosol] + Ala-His [cytosol]
   Genes: MCI7213590.1

40. Adenosylcobalamin transport via ABC system (periplasm) (rxn08070_c0), EC 3.6.3.33
   Calomide [extracellular space] + H2O [cytosol] + ATP [cytosol] -> Calomide [cytosol] + ADP [cytosol] + Phosphate [cytosol] + H+ [cytosol]
   Genes: MCI7212549.1

41. D-alanyl-D-alanine (DalaDala) transport via ABC system (periplasm) (rxn08098_c0), EC 3.6.3.23
   Ala-Ala [extracellular space] + H2O [cytosol] + ATP [cytosol] -> Ala-Ala [cytosol] + ADP [cytosol] + Phosphate [cytosol] + H+ [cytosol]
   Genes: MCI7213591.1

42. H2Ot5 (rxn05319_c0)
   H2O [cytosol] -> H2O [extracellular space]

43. Mg2+-importing ATPase (rxn08924_c0), EC 3.6.3.2, 7.2.2.m
   Mg [extracellular space] + H2O [cytosol] + ATP [cytosol] -> Mg [cytosol] + ADP [cytosol] + Phosphate [cytosol] + H+ [cytosol]

44. ATP phosphohydrolase (ferric-ion-transporting) (rxn05195_c0), EC 3.6.3.30, 7.2.2.e
   fe3 [extracellular space] + H2O [cytosol] + ATP [cytosol] -> fe3 [cytosol] + ADP [cytosol] + Phosphate [cytosol] + H+ [cytosol]

45. CO2 transporter via diffusion (rxn05467_c0)
   CO2 [extracellular space] <-> CO2 [cytosol]

46. ADNt2r (rxn05318_c0)
   H+ [extracellular space] + Adenosine [extracellular space] -> H+ [cytosol] + Adenosine [cytosol]

47. AMP transport in/out via proton symport (rxn05497_c0)
   AMP [extracellular space] + H+ [extracellular space] -> AMP [cytosol] + H+ [cytosol]

48. CoA transporter (rxn10832_c0)
   CoA [extracellular space] -> CoA [cytosol]

49. calcium transport in/out via proton antiporter (rxn05514_c0), EC 2.A.19.-.-
   Ca2+ [extracellular space] + H+ [cytosol] -> Ca2+ [cytosol] + H+ [extracellular space]

50. Transport of thymidine, extracellular (rxn05200_c0)
   H+ [extracellular space] + Thymidine [extracellular space] -> H+ [cytosol] + Thymidine [cytosol]

51. Fatty acid (dodecanoate) transport via facilitated irreversible diffusion (extracellular to periplasm) (rxn08318_c0)
   ddca [extracellular space] -> ddca [cytosol]

52. Transport of 7,8-diaminononanoate, extracellular (rxn09689_c0)
   7-8-Diaminononanoate [cytosol] + H+ [cytosol] -> H+ [extracellular space] + 7-8-Diaminononanoate [extracellular space]

53. S-adenosylmethionine permease SAM3 (rxn09696_c0)
   S-Adenosyl-L-methionine [extracellular space] + H+ [extracellular space] -> S-Adenosyl-L-methionine [cytosol] + H+ [cytosol]

54. Transport of deoxyadenosine, extracellular (rxn05317_c0)
   H+ [extracellular space] + Deoxyadenosine [extracellular space] -> H+ [cytosol] + Deoxyadenosine [cytosol]

55. Branched chain amino acid:H+ symporter (Isoleucine) (rxn05244_c0)
   H+ [extracellular space] + L-Isoleucine [extracellular space] -> H+ [cytosol] + L-Isoleucine [cytosol]

56. ARGt2 (rxn05303_c0)
   L-Arginine [extracellular space] + H+ [extracellular space] -> L-Arginine [cytosol] + H+ [cytosol]

57. riboflavin transport in via proton symport (rxn05645_c0)
   H+ [extracellular space] + Riboflavin [extracellular space] -> H+ [cytosol] + Riboflavin [cytosol]

58. deoxyinosine transport in via proton symport (periplasm) (rxn08343_c0)
   H+ [extracellular space] + Deoxyinosine [extracellular space] -> H+ [cytosol] + Deoxyinosine [cytosol]

59. Heme transport via ABC system (rxn05148_c0)
   H2O [cytosol] + ATP [cytosol] + Heme [extracellular space] -> ADP [cytosol] + Phosphate [cytosol] + Heme [cytosol] + H+ [cytosol]

60. Thiamine transporter (rxn09657_c0)
   H+ [extracellular space] + Thiamin [extracellular space] -> Thiamin [cytosol] + H+ [cytosol]

61. L-lysine transport in via proton symport (periplasm) (rxn08854_c0)
   L-Lysine [extracellular space] + H+ [extracellular space] -> L-Lysine [cytosol] + H+ [cytosol]

62. chorismate transport in/out via proton symport (rxn05519_c0)
   H+ [extracellular space] + Chorismate [extracellular space] -> H+ [cytosol] + Chorismate [cytosol]

63. ZN2t4 (rxn05315_c0)
   Zn2+ [extracellular space] + H+ [cytosol] + K+ [cytosol] -> Zn2+ [cytosol] + H+ [extracellular space] + K+ [extracellular space]

64. L-tryptophan transport in via proton symport (rxn05663_c0), EC 2.A.3.1.-
   L-Tryptophan [extracellular space] + H+ [extracellular space] -> L-Tryptophan [cytosol] + H+ [cytosol]

65. NADP transporter (rxn13360_c0)
   NADP [extracellular space] -> NADP [cytosol]

66. Tetradecanoate transport via proton symport (rxn10163_c0)
   H+ [extracellular space] + Myristic acid [extracellular space] -> H+ [cytosol] + Myristic acid [cytosol]

67. manganese transport in via proton symport (rxn05618_c0), EC 2.A.55.-.-
   Mn2+ [extracellular space] + H+ [extracellular space] -> Mn2+ [cytosol] + H+ [cytosol]

68. cobalt (Co+2) transport via diffusion (extracellular to periplasm) (rxn08241_c0)
   Co2+ [extracellular space] -> Co2+ [cytosol]

69. Transport of 8-amino-7-oxononanoate, extracellular (rxn09701_c0)
   H+ [extracellular space] + 8-Amino-7-oxononanoate [extracellular space] -> H+ [cytosol] + 8-Amino-7-oxononanoate [cytosol]

70. M-diaminopimelic acid ABC transport (periplasm) (rxn08304_c0), EC 7.4.2.-
   H2O [cytosol] + ATP [cytosol] + meso-2,6-Diaminopimelate [extracellular space] -> ADP [cytosol] + Phosphate [cytosol] + H+ [cytosol] + meso-2,6-Diaminopimelate [cytosol]

71. L-valine transport in via proton symport (rxn05669_c0)
   H+ [extracellular space] + L-Valine [extracellular space] -> H+ [cytosol] + L-Valine [cytosol]

72. folate transport via proton simport (rxn05255_c0)
   H+ [extracellular space] + Folate [extracellular space] -> H+ [cytosol] + Folate [cytosol]

73. 1,2 diacylglycerol transport via flipping (periplasm to cytoplasm, n-C18:0) (rxn07917_c0)
   1,2-Diacyl-sn-glycerol dioctadecanoyl [extracellular space] -> 1,2-Diacyl-sn-glycerol dioctadecanoyl [cytosol]

74. Reduced glutathione via ABC system (periplasm) (rxn08676_c0), EC 7.4.2.i
   H2O [cytosol] + ATP [cytosol] + GSH [extracellular space] -> ADP [cytosol] + Phosphate [cytosol] + GSH [cytosol] + H+ [cytosol]

75. TRANS-RXNAVI-26732 (rxn29769_c0)
   H2O [cytosol] + ATP [cytosol] + Glycerol [extracellular space] -> ADP [cytosol] + Phosphate [cytosol] + H+ [cytosol] + Glycerol [cytosol]

76. Chloride/proton antiport (rxn08233_c0)
   H+ [cytosol] + 2 Cl- [extracellular space] -> H+ [extracellular space] + 2 Cl- [cytosol]

77. TRANS-RXNBWI-115525 (rxn29260_c0)
   H+ [cytosol] + fe3 [extracellular space] -> H+ [extracellular space] + fe3 [cytosol]

78. Copper transport via ABC system (rxn10481_c0)
   Cu2+ [extracellular space] + H2O [cytosol] + ATP [cytosol] -> Cu2+ [cytosol] + ADP [cytosol] + Phosphate [cytosol] + H+ [cytosol]
   Genes: MCI7212534.1 or MCI7213708.1 or MCI7213379.1

79. Copper-transporting ATPase (rxn05528_c0), EC 3.6.3.-, 3.6.3.4, 3.A.3.-.-
   H2O [cytosol] + ATP [cytosol] + Cu2+ [cytosol] -> ADP [cytosol] + Phosphate [cytosol] + Cu2+ [extracellular space] + H+ [cytosol]
   Genes: MCI7212534.1 or MCI7213708.1 or MCI7213379.1

80. cytochrome-aa oxidase (2 protons translocated) (rxn14424_c0)
   cytochrome-aa-red [cytosol] + 0.5 O2 [cytosol] + 4 H+ [cytosol] -> cytochrome-aa-ox [cytosol] + H2O [cytosol] + 2 H+ [extracellular space]

81. cytochrome-aa reductase (menaquinol: 2 protons) (rxn14423_c0)
   Menaquinol 8 [cytosol] + cytochrome-aa-ox [cytosol] -> 2 H+ [extracellular space] + Menaquinone 8 [cytosol] + cytochrome-aa-red [cytosol]

Genes: MCI7213269.1, MCI7213266.1, MCI7213267.1, MCI7212534.1, MCI7213708.1, MCI7213379.1, MCI7213590.1, MCI7212549.1, MCI7213591.1, MCI7213829.1, MCI7213564.1, MCI7213028.1, MCI7213557.1, MCI7212944.1, MCI7213791.1, MCI7213304.1, MCI7213006.1, MCI7213792.1, MCI7213588.1, MCI7213219.1, MCI7213220.1, MCI7213589.1, MCI7212671.1, MCI7212922.1, MCI7212640.1, MCI7212923.1, MCI7212538.1, MCI7212904.1, MCI7212948.1, MCI7212742.1, MCI7213623.1, MCI7212597.1, MCI7213827.1, MCI7213576.1